One subsystem of Model Exported from COBRA Toolbox (Lishijiagg/GEMs-butyrate), a genome-scale metabolic model of Bacteroides fragilis 638R: 18 reactions and 5 genes.

reaction | equation | compartment | EC | gene rule | PMID
Hydrolysis of L-alanyl-L-aspartate | L-alanyl-L-aspartate + H2O <-> L-alanine + L-aspartate | cytoplasm | 3.4.11.23 | 862962.26.peg.3204 or 862962.26.peg.778 or 862962.26.peg.666 or 862962.26.peg.4196 or 862962.26.peg.2643 | -
Hydrolysis of L-alanyl-L-glutamine | L-alanyl-L-glutamine + H2O <-> L-alanine + L-glutamine | cytoplasm | 3.4.11.23 | 862962.26.peg.3204 or 862962.26.peg.778 or 862962.26.peg.666 or 862962.26.peg.4196 or 862962.26.peg.2643 | -
Hydrolysis of L-alanyl-L-glutamate | L-alanyl-L-glutamate + H2O <-> L-alanine + L-glutamate | cytoplasm | 3.4.11.23 | 862962.26.peg.3204 or 862962.26.peg.778 or 862962.26.peg.666 or 862962.26.peg.4196 or 862962.26.peg.2643 | -
Hydrolysis of L-alanylglycine | L-alanylglycine + H2O <-> L-alanine + Glycine | cytoplasm | 3.4.11.23 | 862962.26.peg.3204 or 862962.26.peg.778 or 862962.26.peg.666 or 862962.26.peg.4196 or 862962.26.peg.2643 | -
Hydrolysis of L-alanyl-L-histidine | L-alanyl-L-histidine + H2O <-> L-alanine + L-histidine | cytoplasm | 3.4.11.23 | 862962.26.peg.3204 or 862962.26.peg.778 or 862962.26.peg.666 or 862962.26.peg.4196 or 862962.26.peg.2643 | -
Hydrolysis of L-alanyl-L-leucine | L-alanyl-L-leucine + H2O <-> L-alanine + L-leucine | cytoplasm | 3.4.11.23 | 862962.26.peg.3204 or 862962.26.peg.778 or 862962.26.peg.666 or 862962.26.peg.4196 or 862962.26.peg.2643 | -
Hydrolysis of L-alanyl-L-threonine | L-alanyl-L-threonine + H2O <-> L-alanine + L-threonine | cytoplasm | 3.4.11.23 | 862962.26.peg.3204 or 862962.26.peg.778 or 862962.26.peg.666 or 862962.26.peg.4196 or 862962.26.peg.2643 | -
Hydrolysis of L-methionyl-L-alanine | H2O + L-methionyl-L-alanine <-> L-alanine + L-methionine | cytoplasm | 3.4.11.23 | 862962.26.peg.4196 or 862962.26.peg.2643 or 862962.26.peg.3204 or 862962.26.peg.778 or 862962.26.peg.666 | -
Hydrolysis of Glycyl-L-methionine | Glycyl-L-methionine + H2O <-> Glycine + L-methionine | cytoplasm | 3.4.11.23 | 862962.26.peg.3204 or 862962.26.peg.778 or 862962.26.peg.666 or 862962.26.peg.4196 or 862962.26.peg.2643 | -
Hydrolysis of Glycyl-L-asparagine | Glycyl-L-asparagine + H2O <-> L-asparagine + Glycine | cytoplasm | 3.4.11.23 | 862962.26.peg.3204 or 862962.26.peg.778 or 862962.26.peg.666 or 862962.26.peg.4196 or 862962.26.peg.2643 | -
Hydrolysis of Glycyl-L-aspartate | Glycyl-L-aspartate + H2O <-> L-aspartate + Glycine | cytoplasm | 3.4.11.23 | 862962.26.peg.3204 or 862962.26.peg.778 or 862962.26.peg.666 or 862962.26.peg.4196 or 862962.26.peg.2643 | -
Hydrolysis of Glycyl-L-glutamine | Glycyl-L-glutamine + H2O <-> L-glutamine + Glycine | cytoplasm | 3.4.11.23 | 862962.26.peg.3204 or 862962.26.peg.778 or 862962.26.peg.666 or 862962.26.peg.4196 or 862962.26.peg.2643 | -
Hydrolysis of Glycyl-L-glutamate | Glycyl-L-glutamate + H2O <-> L-glutamate + Glycine | cytoplasm | 3.4.11.23 | 862962.26.peg.3204 or 862962.26.peg.778 or 862962.26.peg.666 or 862962.26.peg.4196 or 862962.26.peg.2643 | -
Hydrolysis of Glycylleucine | Glycylleucine + H2O <-> Glycine + L-leucine | cytoplasm | 3.4.11.2 | 862962.26.peg.3204 or 862962.26.peg.778 or 862962.26.peg.666 or 862962.26.peg.4196 or 862962.26.peg.2643 | -
Hydrolysis of Glycylphenylalanine | Glycylphenylalanine + H2O <-> Glycine + L-phenylalanine | cytoplasm | 3.4.11.2 | 862962.26.peg.3204 or 862962.26.peg.778 or 862962.26.peg.666 or 862962.26.peg.4196 or 862962.26.peg.2643 | -
Hydrolysis of Prolylglycine | Glycylproline + H2O <-> Glycine + L-proline | cytoplasm | 3.4.13.18 | 862962.26.peg.3204 or 862962.26.peg.778 or 862962.26.peg.666 or 862962.26.peg.4196 or 862962.26.peg.2643 | -
Hydrolysis of Glycyl-L-tyrosine | Glycyl-L-tyrosine + H2O <-> Glycine + L-tyrosine | cytoplasm | 3.4.11.23 | 862962.26.peg.3204 or 862962.26.peg.778 or 862962.26.peg.666 or 862962.26.peg.4196 or 862962.26.peg.2643 | -
Gly-Cys aminopeptidase | Gly-Cys + H2O -> L-cysteine + Glycine | cytoplasm | - | 862962.26.peg.3204 or 862962.26.peg.778 or 862962.26.peg.666 or 862962.26.peg.4196 or 862962.26.peg.2643 | -

Subsystem: Peptide metabolism